One subsystem of Lactobacillus plantarum strain FlyG8.1.2 (Tjmoutinho/Lactobacillus), a genome-scale metabolic model of Lactiplantibacillus plantarum: 9 reactions and 11 genes.
The model file names no subsystems; reactions are grouped by the subsystem or pathway that their identifiers have in BiGG, VMH, KEGG or MetaCyc, so a group may be only a fragment of its pathway.

reaction | equation | compartment | EC | gene rule | PMID
D-sorbitol-6-phosphate:NAD 2-oxidoreductase | NAD + Sorbitol 6-phosphate <=> NADH + H+ + D-fructose-6-phosphate | cytosol | 1.1.1.140 | 1590_._605_._peg_._2693 or 1590_._605_._peg_._2693 | -
ATP:6-deoxy-L-galactose 1-phosphotransferase | ATP + L-Fucose <=> ADP + H+ + L-Fucose 1-phosphate | cytosol | 2.7.1.52 | 1590_._605_._peg_._1383 | -
ATP:D-fructose 1-phosphotransferase | ATP + D-Fructose <=> ADP + H+ + D-fructose-1-phosphate | cytosol | 2.7.1.3 | 1590_._605_._peg_._3216 | -
ATP:D-fructose-1-phosphate 6-phosphotransferase | ATP + D-fructose-1-phosphate <=> ADP + H+ + D-fructose-1,6-bisphosphate | cytosol | 2.7.1.56 | 1590_._605_._peg_._1383 or 1590_._605_._peg_._350 | -
D-Fructose 1-phosphate D-glyceraldehyde-3-phosphate-lyase | D-fructose-1-phosphate <=> Glycerone-phosphate + D-Glyceraldehyde | cytosol | 4.1.2.13 | 1590_._605_._peg_._1440 | -
L-Rhamnulose-1-phosphate lactaldehyde-lyase | L-Rhamnulose 1-phosphate <=> Glycerone-phosphate + L-Lactaldehyde | cytosol | 4.1.2.19 | 1590_._605_._peg_._450 or (1590_._605_._peg_._2831 or 1590_._605_._peg_._421) | -
ATP:D-glyceraldehyde 3-phosphotransferase | ATP + D-Glyceraldehyde <=> ADP + H+ + Glyceraldehyde3-phosphate | cytosol | 2.7.1.28 | 1590_._605_._peg_._549 | -
L-Rhamnose ketol-isomerase | L-Rhamnose <=> L-Rhamnulose | cytosol | 5.3.1.14 | 1590_._605_._peg_._451 or 1590_._605_._peg_._451 | -
ATP:L-rhamnulose 1-phosphotransferase | ATP + L-Rhamnulose <=> ADP + H+ + L-Rhamnulose 1-phosphate | cytosol | 2.7.1.5 | 1590_._605_._peg_._453 | -

Subsystem: Fructose and mannose metabolism